Bacteroides_carvme_gapfilled_arul (Aruldoss-Immanuel/Community_model): Phenylalanine, tyrosine and tryptophan biosynthesis
Organism: an organism or community that the file does not name
5 reactions and 6 genes.
The model file names no subsystems; reactions are grouped by the subsystem or pathway that their identifiers have in BiGG, VMH, KEGG or MetaCyc, so a group may be only a fragment of its pathway.

1. Anthranilate synthase 2 (ANS2), EC 4.1.3.27
   Chorismate + Ammonium → Anthranilate + H2O + H+ + Pyruvate  (cytosol)
   Genes: QMW87579_1 or (QMW87578_1 and QMW87579_1) or (QMW87578_1 and QMW87797_1)

2. L-Arogenate hydro-lyase (AROH), EC 4.2.1.51, 4.2.1.91
   L-Arogenate → CO2 + H2O + L-Phenylalanine  (cytosol)
   Genes: QMW86298_1

3. O2XOADOX
   2 Oxoadipate + CoA + 5 H+ + NAD+ ⇌ CO2 + Glutaryl-CoA + NADH  (cytosol)
   Genes: QMW85594_1 and QMW87366_1

4. QSDH
   Pyrroloquinoline-quinone + Shikimate ⇌ 3-Dehydroshikimate + Reduced pyrroloquinoline-quinone  (cytosol)

5. SKDH_1
   3-Dehydroshikimate + H+ + NADH → NAD+ + Shikimate  (cytosol)

Genes: QMW87579_1, QMW87578_1, QMW87797_1, QMW86298_1, QMW85594_1, QMW87366_1